One subsystem of Gut microbiome atlas model msp_0347, a genome-scale metabolic model of Clostridium paraputrificum (metagenomic species pangenome msp_0347): 16 reactions.
The model file names no subsystems; reactions are grouped by the subsystem or pathway that their identifiers have in BiGG, VMH, KEGG or MetaCyc, so a group may be only a fragment of its pathway.

1. Isocitrate:NADP+ oxidoreductase (decarboxylating), EC 1.1.1.42
   NADP + Isocitrate => NADPH + CO2 + 2-Oxoglutarate  (cytosol)

2. S-adenosylmethioninamine:cadaverine 3-aminopropyltransferase, EC 2.5.1.16
   S-Adenosylmethioninamine + Cadaverine => H+ + 5-Methylthioadenosine + Aminopropylcadaverine  (cytosol)

3. glutathione:aminopropylcadaverine ligase (ADP-forming), EC 6.3.1.9
   ATP + GSH + Aminopropylcadaverine => ADP + Phosphate + H+ + Glutathionylaminopropylcadaverine  (cytosol)

4. glutathione:glutathionylaminopropylcadaverine amidase, EC 3.5.1.-
   H2O + Homotrypanothione <=> GSH + Glutathionylaminopropylcadaverine  (cytosol)

5. glutathione hydralase (periplasmic), EC 2.3.2.2, 3.4.11.4
   H2O + GSH <=> L-Glutamate + Cys-Gly  (cytosol)

6. L-Glutamate:L-cysteine gamma-ligase (ADP-forming), EC 6.3.2.2
   ATP + L-Glutamate + L-Cysteine => ADP + Phosphate + H+ + gamma-Glutamylcysteine  (cytosol)

7. membrane alanyl aminopeptidase, EC 3.4.11.2, 3.4.11.1, 3.4.11.23, 3.4.13.3
   H2O + Cys-Gly <=> Glycine + L-Cysteine  (cytosol)

8. gamma-L-Glutamyl-L-cysteinyl-glycine:spermidine ligase (ADP-forming), EC 6.3.1.8, 6.3.1.9
   ATP + GSH + Spermidine => ADP + Phosphate + H+ + Glutathionylspermidine  (cytosol)

9. gamma-L-Glutamyl-L-cysteinyl-glycine:spermidine amidase, EC 3.5.1.-, 3.5.1.78
   H2O + Glutathionylspermidine <=> GSH + Spermidine  (cytosol)

10. Glutathionylspermidine:glutathione ligase (ADP-forming), EC 6.3.1.9
   ATP + GSH + Glutathionylspermidine => ADP + Phosphate + H+ + TSH  (cytosol)

11. glutathione:glutathionylspermidine amidase, EC 3.5.1.-
   H2O + TSH <=> GSH + Glutathionylspermidine  (cytosol)

12. glutathione:spermine ligase (ADP-forming), EC 6.3.1.9
   ATP + GSH + Spermine => ADP + Phosphate + H+ + Glutathionylspermine  (cytosol)

13. glutathione:glutathionylspermine ligase (ADP-forming), EC 6.3.1.9
   ATP + GSH + Glutathionylspermine => ADP + Phosphate + H+ + Bis(glutathionyl)spermine  (cytosol)

14. glutathione:glutathionylaminopropylcadaverine ligase (ADP-forming), EC 6.3.1.9
   ATP + GSH + Glutathionylaminopropylcadaverine => ADP + Phosphate + H+ + Homotrypanothione  (cytosol)

15. 2'-deoxyribonucleoside-diphosphate:trypanothione-disulfide, EC 1.17.4.1
   TSH + Ribonucleoside diphosphate => H2O + TSST + 2'-Deoxyribonucleoside diphosphate  (cytosol)

16. 2'-deoxyribonucleoside-diphosphate:tryparedoxin-disulfide, EC 1.17.4.1
   H2O + 2'-Deoxyribonucleoside diphosphate + Tryparedoxin disulfide => 2 H+ + Ribonucleoside diphosphate + Tryparedoxin  (cytosol)

Subsystem: Glutathione metabolism